SRR9205606.asm1 (Gibbons-Lab/2021_microbiome_course_data): ATP-driven transport
Organism: an organism or community that the file does not name
10 reactions and 6 genes.
The model file names no subsystems; reactions are grouped by the subsystem or pathway that their identifiers have in BiGG, VMH, KEGG or MetaCyc, so a group may be only a fragment of its pathway.

reaction | equation | compartment | EC | gene rule | PMID
L-arginine transport via ABC system | L-Arginine [extracellular space] + ATP [cytosol] + H2O [cytosol] → ADP [cytosol] + L-Arginine [cytosol] + H+ [cytosol] + Phosphate [cytosol] | several | 3.6.3.21 | k141_79_145 or k141_95_38 or k141_96_181 | -
L-asparagine transport via ABC system | L-Asparagine [extracellular space] + ATP [cytosol] + H2O [cytosol] → ADP [cytosol] + L-Asparagine [cytosol] + H+ [cytosol] + Phosphate [cytosol] | several | - | k141_79_145 or k141_96_181 | -
Glycine transport via ABC system | ATP [cytosol] + Glycine [extracellular space] + H2O [cytosol] → ADP [cytosol] + Glycine [cytosol] + H+ [cytosol] + Phosphate [cytosol] | several | - | k141_79_145 or k141_96_181 | -
L-lysine transport via ABC system | ATP [cytosol] + H2O [cytosol] + L-Lysine [extracellular space] → ADP [cytosol] + H+ [cytosol] + L-Lysine [cytosol] + Phosphate [cytosol] | several | 3.6.3.21 | k141_79_145 or k141_96_181 | -
NAabc | ATP [cytosol] + H2O [cytosol] + Sodium [extracellular space] → ADP [cytosol] + H+ [cytosol] + Sodium [cytosol] + Phosphate [cytosol] | several | - | k141_79_103 or k141_9_9 | -
PHEabc | ATP [cytosol] + H2O [cytosol] + L-Phenylalanine [extracellular space] → ADP [cytosol] + H+ [cytosol] + L-Phenylalanine [cytosol] + Phosphate [cytosol] | several | - | k141_79_145 or k141_96_181 | -
L-serine transport via ABC system | ATP [cytosol] + H2O [cytosol] + L-Serine [extracellular space] → ADP [cytosol] + H+ [cytosol] + Phosphate [cytosol] + L-Serine [cytosol] | several | - | k141_79_145 or k141_96_181 | -
L-threonine transport via ABC system | ATP [cytosol] + H2O [cytosol] + L-Threonine [extracellular space] → ADP [cytosol] + H+ [cytosol] + Phosphate [cytosol] + L-Threonine [cytosol] | several | - | k141_128_2 or k141_79_145 or k141_96_181 | -
TRPabc | ATP [cytosol] + H2O [cytosol] + L-Tryptophan [extracellular space] → ADP [cytosol] + H+ [cytosol] + Phosphate [cytosol] + L-Tryptophan [cytosol] | several | - | k141_79_145 or k141_96_181 | -
TYRabc | ATP [cytosol] + H2O [cytosol] + L-Tyrosine [extracellular space] → ADP [cytosol] + H+ [cytosol] + Phosphate [cytosol] + L-Tyrosine [cytosol] | several | - | k141_79_145 or k141_96_181 | -

Genes: k141_79_145, k141_95_38, k141_96_181, k141_79_103, k141_9_9, k141_128_2